# Cardiolipin Biosynthesis CL(i-14:0/18:0/19:0/23:0) (SMP0320575)

Organism: Mus musculus
Category: Metabolite Pathway / Metabolic

## Description
Cardiolipin (CL) is an important component of the inner mitochondrial membrane where it constitutes about 20% of the total lipid composition. It is essential for the optimal function of numerous enzymes that are involved in mitochondrial energy metabolism (Wikipedia). Cardiolipin biosynthesis occurs mainly in the mitochondria, but there also exists an alternative synthesis route for CDP-diacylglycerol that takes place in the endoplasmic reticulum. This second route may supplement this pathway. All membrane-localized enzymes are coloured dark green in the image. First, dihydroxyacetone phosphate (or glycerone phosphate) from glycolysis is used by the cytosolic enzyme glycerol-3-phosphate dehydrogenase [NAD(+)] to synthesize sn-glycerol 3-phosphate. Second, the mitochondrial outer membrane enzyme glycerol-3-phosphate acyltransferase esterifies an acyl-group to the sn-1 position of sn-glycerol 3-phosphate to form 1-acyl-sn-glycerol 3-phosphate (lysophosphatidic acid or LPA). Third, the enzyme 1-acyl-sn-glycerol-3-phosphate acyltransferase converts LPA into phosphatidic acid (PA or 1,2-diacyl-sn-glycerol 3-phosphate) by esterifying an acyl-group to the sn-2 position of the glycerol backbone. PA is then transferred to the inner mitochondrial membrane to continue cardiolipin synthesis. Fourth, magnesium-dependent phosphatidate cytidylyltransferase catalyzes the conversion of PA into CDP-diacylglycerol. Fifth, CDP-diacylglycerol--glycerol-3-phosphate 3-phosphatidyltransferase synthesizes phosphatidylglycerophosphate (PGP). Sixth, phosphatidylglycerophosphatase and protein-tyrosine phosphatase dephosphorylates PGP to form phosphatidylglycerol (PG). Last, cardiolipin synthase catalyzes the synthesis of cardiolipin by transferring a phosphatidyl group from a second CDP-diacylglycerol to PG. It requires a divalent metal cation cofactor.

## References
PMID 3027100, PMID 3755721, PMID 3015943, PMID 1721057, PMID 16682971, PMID 16141072